Pathway: Thiamine metabolism - Shigella flexneri 8401 (serotype 5b)
KEGG pathway sfv00730
Organism: Shigella flexneri 8401 (serotype 5b) (Prokaryotes > Bacteria > Enterobacteria > Shigella)
Projected from a reference pathway through KEGG orthologs, so not all of it need apply to this organism.
Class: Metabolism > Metabolism of cofactors and vitamins

Thiamine biosynthesis, prokaryotes, AIR (+ DXP/tyrosine) => TMP/TPP (module M00127, complete in this genome):
1. Sulfur-carrier protein => Adenylyl-[sulfur-carrier protein]. Sulfur-carrier protein + ATP <=> Adenylyl-[sulfur-carrier protein] + Diphosphate (R07459, EC 2.7.7.73). Catalysed by sulfur carrier protein ThiS adenylyltransferase: thiF (SFV_4064).
2. Adenylyl-[sulfur-carrier protein] => Thiocarboxy-[sulfur-carrier protein]. [Enzyme]-S-sulfanylcysteine + Adenylyl-[sulfur-carrier protein] + Reduced acceptor <=> AMP + Thiocarboxy-[sulfur-carrier protein] + [Enzyme]-cysteine + Acceptor (R07461, EC 2.8.1.4). Catalysed by tRNA uracil 4-sulfurtransferase: yajK (SFV_0388).
3. New starting compound: L-Tyrosine => Iminoglycine. L-Tyrosine + S-Adenosyl-L-methionine + Reduced acceptor <=> Iminoglycine + 4-Cresol + 5'-Deoxyadenosine + L-Methionine + Acceptor (R10246, EC 4.1.99.19). Catalysed by 2-iminoacetate synthase: thiH (SFV_4061).
4. 1-Deoxy-D-xylulose 5-phosphate + Iminoglycine + Thiocarboxy-[sulfur-carrier protein] => 2-[(2R,5Z)-2-Carboxy-4-methylthiazol-5(2H)-ylidene]ethyl phosphate. 1-Deoxy-D-xylulose 5-phosphate + Iminoglycine + Thiocarboxy-[sulfur-carrier protein] <=> 2-[(2R,5Z)-2-Carboxy-4-methylthiazol-5(2H)-ylidene]ethyl phosphate + Sulfur-carrier protein + 2 H2O (R10247, EC 2.8.1.10). Catalysed by thiazole synthase: thiG (SFV_4063).
5. 2-[(2R,5Z)-2-Carboxy-4-methylthiazol-5(2H)-ylidene]ethyl phosphate => 2-(2-Carboxy-4-methylthiazol-5-yl)ethyl phosphate. Reaction R09977. No gene is listed for this step.
6. New starting compound: Aminoimidazole ribotide => 4-Amino-2-methyl-5-(phosphooxymethyl)pyrimidine. Aminoimidazole ribotide + S-Adenosyl-L-methionine <=> 4-Amino-2-methyl-5-(phosphooxymethyl)pyrimidine + 5'-Deoxyadenosine + L-Methionine + Formate + CO (R03472, EC 4.1.99.17). Catalysed by phosphomethylpyrimidine synthase: thiC (SFV_4066).
7. 4-Amino-2-methyl-5-(phosphooxymethyl)pyrimidine => 4-Amino-5-hydroxymethyl-2-methylpyrimidine diphosphate. ATP + 4-Amino-2-methyl-5-(phosphooxymethyl)pyrimidine <=> ADP + 4-Amino-5-hydroxymethyl-2-methylpyrimidine diphosphate (R04509, EC 2.7.4.7). Catalysed by hydroxymethylpyrimidine/phosphomethylpyrimidine kinase: thiD (SFV_2158).
8. 4-Amino-5-hydroxymethyl-2-methylpyrimidine diphosphate + 2-(2-Carboxy-4-methylthiazol-5-yl)ethyl phosphate => Thiamin monophosphate. 4-Amino-5-hydroxymethyl-2-methylpyrimidine diphosphate + 2-(2-Carboxy-4-methylthiazol-5-yl)ethyl phosphate <=> Thiamin monophosphate + Diphosphate + CO2 (R10712, EC 2.5.1.3). Catalysed by thiamine-phosphate pyrophosphorylase: thiE (SFV_4065).
9. Thiamin monophosphate => Thiamin diphosphate. ATP + Thiamin monophosphate <=> ADP + Thiamin diphosphate (R00617, EC 2.7.4.16). Catalysed by thiamine-monophosphate kinase: thiL (SFV_0382).

Thiamine salvage pathway, HMP/HET => TMP (module M00899, complete in this genome):
1. 5-(2-Hydroxyethyl)-4-methylthiazole => 4-Methyl-5-(2-phosphooxyethyl)thiazole. ATP + 5-(2-Hydroxyethyl)-4-methylthiazole <=> ADP + 4-Methyl-5-(2-phosphooxyethyl)thiazole (R04448, EC 2.7.1.50). Catalysed by hydroxyethylthiazole kinase: thiM (SFV_2159).
2. New starting compound: 4-Amino-5-hydroxymethyl-2-methylpyrimidine => 4-Amino-2-methyl-5-(phosphooxymethyl)pyrimidine. ATP + 4-Amino-5-hydroxymethyl-2-methylpyrimidine <=> ADP + 4-Amino-2-methyl-5-(phosphooxymethyl)pyrimidine (R03471, EC 2.7.1.49). Catalysed by hydroxymethylpyrimidine/phosphomethylpyrimidine kinase: thiD.
3. 4-Amino-2-methyl-5-(phosphooxymethyl)pyrimidine => 4-Amino-5-hydroxymethyl-2-methylpyrimidine diphosphate. Reaction R04509 (thiD), as in step 7 of module M00127.
4. 4-Amino-5-hydroxymethyl-2-methylpyrimidine diphosphate + 4-Methyl-5-(2-phosphooxyethyl)thiazole => Thiamin monophosphate. 4-Amino-5-hydroxymethyl-2-methylpyrimidine diphosphate + 4-Methyl-5-(2-phosphooxyethyl)thiazole <=> Diphosphate + Thiamin monophosphate (R03223, EC 2.5.1.3). Catalysed by thiamine-phosphate pyrophosphorylase: thiE.

Further reactions:
- Thiamin monophosphate => Thiamine. Thiamin monophosphate + H2O <=> Thiamine + Orthophosphate (R02135, EC 3.1.3.1, 3.1.3.100). Catalysed by alkaline phosphatase: phoA (SFV_0346); ribosome biogenesis GTPase / thiamine phosphate phosphatase: yjeQ (SFV_4318).
- Thiamin diphosphate => Thiamin monophosphate. Thiamin diphosphate + H2O <=> Thiamin monophosphate + Orthophosphate (R00615, EC 3.6.1.-). Catalysed by ribosome biogenesis GTPase / thiamine phosphate phosphatase: yjeQ.
- Thiamin diphosphate => Thiamin triphosphate. Thiamin diphosphate + ADP <=> Thiamin triphosphate + AMP (R11319, EC 2.7.4.3). Catalysed by adenylate kinase: adk (SFV_0447).
- Thiamine => Thiamin monophosphate. ATP + Thiamine <=> ADP + Thiamin monophosphate (R02134, EC 2.7.1.89). Catalysed by thiamine kinase: ycfN (SFV_1126).
- D-Glyceraldehyde 3-phosphate + Pyruvate => 1-Deoxy-D-xylulose 5-phosphate. Pyruvate + D-Glyceraldehyde 3-phosphate <=> 1-Deoxy-D-xylulose 5-phosphate + CO2 (R05636, EC 2.2.1.7). Catalysed by 1-deoxy-D-xylulose-5-phosphate synthase: dxs (SFV_0385).
- [Enzyme]-cysteine + L-Cysteine => [Enzyme]-S-sulfanylcysteine. [Enzyme]-cysteine + L-Cysteine <=> [Enzyme]-S-sulfanylcysteine + L-Alanine (R07460, EC 2.8.1.7). Catalysed by cysteine desulfurase: yfhO (SFV_2578).

Modules complete in this genome:
- Thiamine biosynthesis, prokaryotes, AIR (+ DXP/tyrosine) => TMP/TPP (M00127)
- Thiamine salvage pathway, HMP/HET => TMP (M00899)
